EColiCore2 (ECC2) (SysBioChalmers/GEM2CB_model): Valine, leucine, and isoleucine metabolism
Organism: an organism or community that the file does not name
16 reactions.
The model file names no subsystems; reactions are grouped by the subsystem or pathway that their identifiers have in BiGG, VMH, KEGG or MetaCyc, so a group may be only a fragment of its pathway.

1. Dihydroxy-acid dehydratase (2,3-dihydroxy-3-methylbutanoate), EC 4.2.1.9
   (R)-2,3-Dihydroxy-3-methylbutanoate -> 3-Methyl-2-oxobutanoate + H2O  (cytosol)

2. 2-isopropylmalate synthase, EC 2.3.3.13
   3-Methyl-2-oxobutanoate + Acetyl-CoA + H2O -> 3-Carboxy-3-hydroxy-4-methylpentanoate + CoenzymeA + H+  (cytosol)

3. 2-isopropylmalate hydratase, EC 4.2.1.33
   2-Isopropylmaleate + H2O <-> 3-Carboxy-3-hydroxy-4-methylpentanoate  (cytosol)

4. Valine transaminase, EC 2.6.1.42, 2.6.1.6
   2-Oxoglutarate + L-Valine <-> 3-Methyl-2-oxobutanoate + L-Glutamate  (cytosol)

5. Valine-pyruvate aminotransferase, EC 2.6.1.66
   3-Methyl-2-oxobutanoate + L-Alanine <-> Pyruvate + L-Valine  (cytosol)

6. 2-aceto-2-hydroxybutanoate synthase, EC 2.2.1.6
   2-Oxobutanoate + H+ + Pyruvate -> (S)-2-Aceto-2-hydroxybutanoate + CO2  (cytosol)

7. Ketol-acid reductoisomerase (2-Acetolactate), EC 1.1.1.86
   (S)-2-Aceto-2-hydroxybutanoate + H+ + Nicotinamideadeninedinucleotidephosphate-reduced <-> (R)-2,3-Dihydroxy-3-methylpentanoate + Nicotinamideadeninedinucleotidephosphate  (cytosol)

8. Dihydroxy-acid dehydratase (2,3-dihydroxy-3-methylpentanoate), EC 4.2.1.9
   (R)-2,3-Dihydroxy-3-methylpentanoate -> (S)-3-Methyl-2-oxopentanoate + H2O  (cytosol)

9. Isoleucine transaminase, EC 2.6.1.42
   2-Oxoglutarate + L-Isoleucine <-> (S)-3-Methyl-2-oxopentanoate + L-Glutamate  (cytosol)

10. Leucine transaminase (irreversible), EC 2.6.1.42, 2.6.1.6, 2.6.1.67
   4-Methyl-2-oxopentanoate + L-Glutamate -> 2-Oxoglutarate + L-Leucine  (cytosol)

11. Ketol-acid reductoisomerase (2,3-dihydroxy-3-methylbutanoate), EC 1.1.1.383, 1.1.1.86
   (R)-2,3-Dihydroxy-3-methylbutanoate + Nicotinamideadeninedinucleotidephosphate <-> (S)-2-Acetolactate + H+ + Nicotinamideadeninedinucleotidephosphate-reduced  (cytosol)

12. Acetolactate synthase, EC 2.2.1.6
   H+ + 2 Pyruvate -> (S)-2-Acetolactate + CO2  (cytosol)

13. 3-isopropylmalate dehydrogenase, EC 1.1.1.85
   3-Carboxy-2-hydroxy-4-methylpentanoate + Nicotinamideadeninedinucleotide -> 3-Carboxy-4-methyl-2-oxopentanoate + H+ + Nicotinamideadeninedinucleotide-reduced  (cytosol)

14. 2-Oxo-4-methyl-3-carboxypentanoate decarboxylation, EC 1.1.1.85
   3-Carboxy-4-methyl-2-oxopentanoate + H+ -> 4-Methyl-2-oxopentanoate + CO2  (cytosol)

15. 3-isopropylmalate dehydratase, EC 4.2.1.33
   3-Carboxy-2-hydroxy-4-methylpentanoate <-> 2-Isopropylmaleate + H2O  (cytosol)

16. L-threonine deaminase, EC 4.3.1.19
   L-Threonine -> 2-Oxobutanoate + Ammonium  (cytosol)